One subsystem of Path2Models BMID000000141262, a genome-scale metabolic model of Zymomonas mobilis subsp. mobilis (strain ATCC 31821 / ZM4 / CP4): 1 reaction and 1 gene.
The model assigns no subsystems; reactions are grouped by the KEGG pathway of their KEGG reaction, so a group may be only a fragment of its pathway. Arrows are two-way because the pipeline did not curate directions.

1. delta2-isopentenyl-diphosphate:tRNA isopentenyltransferase, EC 2.5.1.75, 2.5.1.8
   Dimethylallyl diphosphate + polynucleotide <=> diphosphate(3-) + tRNA containing 6-isopentenyladenosine  (intracellular)
   Genes: ZMO1138

Subsystem: Zeatin biosynthesis